ATP-driven transport in an organism or community that the file does not name
Subsystem of SRR9205720.asm1 (Gibbons-Lab/2021_microbiome_course_data), a genome-scale metabolic model of an organism or community that the file does not name. It holds 10 reactions and 7 genes.
The model file names no subsystems; reactions are grouped by the subsystem or pathway that their identifiers have in BiGG, VMH, KEGG or MetaCyc, so a group may be only a fragment of its pathway.

- L-Arginine [extracellular space] + ATP [cytosol] + H2O [cytosol] -> ADP [cytosol] + L-Arginine [cytosol] + H+ [cytosol] + Phosphate [cytosol]. L-arginine transport via ABC system (EC 3.6.3.21), encoded by k141_106_20 or k141_107_61 or k141_62_288 or k141_69_293.
- L-Asparagine [extracellular space] + ATP [cytosol] + H2O [cytosol] -> ADP [cytosol] + L-Asparagine [cytosol] + H+ [cytosol] + Phosphate [cytosol]. L-asparagine transport via ABC system, encoded by k141_106_20 or k141_107_61 or k141_62_288.
- ATP [cytosol] + Glycine [extracellular space] + H2O [cytosol] -> ADP [cytosol] + Glycine [cytosol] + H+ [cytosol] + Phosphate [cytosol]. Glycine transport via ABC system, encoded by k141_106_20 or k141_107_61 or k141_62_288.
- ATP [cytosol] + H2O [cytosol] + L-Lysine [extracellular space] -> ADP [cytosol] + H+ [cytosol] + L-Lysine [cytosol] + Phosphate [cytosol]. L-lysine transport via ABC system (EC 3.6.3.21), encoded by k141_106_20 or k141_107_61 or k141_62_288.
- ATP [cytosol] + H2O [cytosol] + Sodium [extracellular space] -> ADP [cytosol] + H+ [cytosol] + Sodium [cytosol] + Phosphate [cytosol]. NAabc, encoded by k141_107_95 or k141_98_29.
- ATP [cytosol] + H2O [cytosol] + L-Phenylalanine [extracellular space] -> ADP [cytosol] + H+ [cytosol] + L-Phenylalanine [cytosol] + Phosphate [cytosol]. PHEabc, encoded by k141_106_20 or k141_107_61 or k141_62_288.
- ATP [cytosol] + H2O [cytosol] + L-Serine [extracellular space] -> ADP [cytosol] + H+ [cytosol] + Phosphate [cytosol] + L-Serine [cytosol]. L-serine transport via ABC system, encoded by k141_106_20 or k141_107_61 or k141_62_288.
- ATP [cytosol] + H2O [cytosol] + L-Threonine [extracellular space] -> ADP [cytosol] + H+ [cytosol] + Phosphate [cytosol] + L-Threonine [cytosol]. L-threonine transport via ABC system, encoded by k141_106_20 or k141_107_61 or k141_28_306 or k141_62_288.
- ATP [cytosol] + H2O [cytosol] + L-Tryptophan [extracellular space] -> ADP [cytosol] + H+ [cytosol] + Phosphate [cytosol] + L-Tryptophan [cytosol]. TRPabc, encoded by k141_106_20 or k141_107_61 or k141_62_288.
- ATP [cytosol] + H2O [cytosol] + L-Tyrosine [extracellular space] -> ADP [cytosol] + H+ [cytosol] + Phosphate [cytosol] + L-Tyrosine [cytosol]. TYRabc, encoded by k141_106_20 or k141_107_61 or k141_62_288.